# Carbon metabolism - Kosakonia sp. SMBL-WEM22
KEGG pathway kob01200
Organism: Kosakonia sp. SMBL-WEM22 (Prokaryotes > Bacteria > Enterobacteria > Kosakonia)
Genes are placed on KEGG's reference pathway by orthology. The organism may not use every step.
Class: Pathway map

## Pentose phosphate pathway (Pentose phosphate cycle) (module M00004, complete in this genome)
Step 1: beta-D-Glucose 6-phosphate => D-Glucono-1,5-lactone 6-phosphate. beta-D-Glucose 6-phosphate + NADP+ <=> D-Glucono-1,5-lactone 6-phosphate + NADPH + H+ (R02736, EC 1.1.1.363, 1.1.1.49). Catalysed by glucose-6-phosphate 1-dehydrogenase: zwf (HF650_13870). Alternatively: beta-D-Glucose 6-phosphate + NAD+ <=> D-Glucono-1,5-lactone 6-phosphate + NADH + H+ (R10907, EC 1.1.1.363). Catalysed by glucose-6-phosphate 1-dehydrogenase: zwf.
Step 2: D-Glucono-1,5-lactone 6-phosphate => 6-Phospho-D-gluconate. D-Glucono-1,5-lactone 6-phosphate + H2O <=> 6-Phospho-D-gluconate (R02035, EC 3.1.1.31). Catalysed by 6-phosphogluconolactonase: pgl (HF650_07530).
Step 3: 6-Phospho-D-gluconate => D-Ribulose 5-phosphate. 6-Phospho-D-gluconate + NADP+ <=> D-Ribulose 5-phosphate + CO2 + NADPH + H+ (R01528, EC 1.1.1.44). Catalysed by 6-phosphogluconate dehydrogenase: gndA (HF650_15220). Alternatively: 6-Phospho-D-gluconate + NAD+ <=> D-Ribulose 5-phosphate + CO2 + NADH + H+ (R10221, EC 1.1.1.343). Catalysed by 6-phosphogluconate dehydrogenase: gndA.
Step 4: D-Ribulose 5-phosphate <=> D-Xylulose 5-phosphate (R01529, EC 5.1.3.1). Catalysed by ribulose-phosphate 3-epimerase: rpe (HF650_21980).
Step 5: From the product of step 3: D-Ribulose 5-phosphate <=> D-Ribose 5-phosphate. D-Ribose 5-phosphate <=> D-Ribulose 5-phosphate (R01056, EC 5.3.1.6). Catalysed by ribose 5-phosphate isomerase A: rpiA (HF650_19985).
Step 6: D-Ribose 5-phosphate + D-Xylulose 5-phosphate <=> Sedoheptulose 7-phosphate + D-Glyceraldehyde 3-phosphate. Sedoheptulose 7-phosphate + D-Glyceraldehyde 3-phosphate <=> D-Ribose 5-phosphate + D-Xylulose 5-phosphate (R01641, EC 2.2.1.1). Catalysed by transketolase: tkt (HF650_17200), tkt (HF650_20030).
Step 7: Sedoheptulose 7-phosphate + D-Glyceraldehyde 3-phosphate <=> D-Erythrose 4-phosphate + D-Fructose 6-phosphate (R08575, EC 2.2.1.2). Catalysed by transaldolase: tal (HF650_03915), tal (HF650_17195).
Step 8: D-Erythrose 4-phosphate + D-Xylulose 5-phosphate <=> D-Fructose 6-phosphate + D-Glyceraldehyde 3-phosphate. D-Fructose 6-phosphate + D-Glyceraldehyde 3-phosphate <=> D-Erythrose 4-phosphate + D-Xylulose 5-phosphate (R01067, EC 2.2.1.1). Catalysed by transketolase: tkt.
Step 9: D-Fructose 6-phosphate <=> alpha-D-Glucose 6-phosphate. alpha-D-Glucose 6-phosphate <=> D-Fructose 6-phosphate (R13199, EC 5.3.1.9). Catalysed by glucose-6-phosphate isomerase: pgi (HF650_22810).
Step 10: alpha-D-Glucose 6-phosphate <=> beta-D-Glucose 6-phosphate (R02739, EC 5.3.1.9). Catalysed by glucose-6-phosphate isomerase: pgi.

## Glycolysis (Embden-Meyerhof pathway), glucose => pyruvate (module M00001, complete in this genome)
Step 1: alpha-D-Glucose => alpha-D-Glucose 6-phosphate. ATP + alpha-D-Glucose <=> ADP + alpha-D-Glucose 6-phosphate (R01786, EC 2.7.1.2). Catalysed by glucokinase: glk (HF650_16930).
Step 2: alpha-D-Glucose 6-phosphate <=> D-Fructose 6-phosphate. Reaction R13199 (pgi), as in step 9 of module M00004.
Step 3: D-Fructose 6-phosphate => D-Fructose 1,6-bisphosphate. ATP + D-Fructose 6-phosphate <=> ADP + D-Fructose 1,6-bisphosphate (R00756, EC 2.7.1.11). Catalysed by 6-phosphofructokinase 1: pfkA (HF650_23800); 6-phosphofructokinase 2: pfkB (HF650_10240).
Step 4: D-Fructose 1,6-bisphosphate <=> Glycerone phosphate + D-Glyceraldehyde 3-phosphate (R01068, EC 4.1.2.13). Catalysed by fructose-bisphosphate aldolase, class II: HF650_01875, fbaA (HF650_20010).
Step 5: Glycerone phosphate <=> D-Glyceraldehyde 3-phosphate. D-Glyceraldehyde 3-phosphate <=> Glycerone phosphate (R01015, EC 5.3.1.1). Catalysed by triosephosphate isomerase (TIM): tpiA (HF650_23780).
Step 6: D-Glyceraldehyde 3-phosphate <=> 3-Phospho-D-glyceroyl phosphate. D-Glyceraldehyde 3-phosphate + Orthophosphate + NAD+ <=> 3-Phospho-D-glyceroyl phosphate + NADH + H+ (R01061, EC 1.2.1.12). Catalysed by glyceraldehyde 3-phosphate dehydrogenase (phosphorylating): gapA (HF650_10075), gap (HF650_12825).
Step 7: 3-Phospho-D-glyceroyl phosphate <=> 3-Phospho-D-glycerate. ATP + 3-Phospho-D-glycerate <=> ADP + 3-Phospho-D-glyceroyl phosphate (R01512, EC 2.7.2.3). Catalysed by phosphoglycerate kinase: pgk (HF650_20015).
Step 8: 3-Phospho-D-glycerate <=> 2-Phospho-D-glycerate. 2-Phospho-D-glycerate <=> 3-Phospho-D-glycerate (R01518, EC 5.4.2.11, 5.4.2.12). Catalysed by 2,3-bisphosphoglycerate-dependent phosphoglycerate mutase: gpmA (HF650_07455); 2,3-bisphosphoglycerate-independent phosphoglycerate mutase: gpmM (HF650_00700); 2,3-bisphosphoglycerate-dependent phosphoglycerate mutase: gpmB (HF650_03840).
Step 9: 2-Phospho-D-glycerate <=> Phosphoenolpyruvate. 2-Phospho-D-glycerate <=> Phosphoenolpyruvate + H2O (R00658, EC 4.2.1.11). Catalysed by enolase 1/2/3: eno (HF650_04945).
Step 10: Phosphoenolpyruvate => Pyruvate. ATP + Pyruvate <=> ADP + Phosphoenolpyruvate (R00200, EC 2.7.1.40). Catalysed by pyruvate kinase: pykF (HF650_10445), pyk (HF650_13880).

## Citrate cycle (TCA cycle, Krebs cycle) (module M00009, complete in this genome)
Step 1: Acetyl-CoA + Oxaloacetate <=> Citrate. Citrate + CoA <=> Acetyl-CoA + H2O + Oxaloacetate (R00351, EC 2.3.3.1). Catalysed by citrate synthase: HF650_07305.
Step 2: Citrate => Isocitrate. Citrate <=> cis-Aconitate + H2O (R01325, EC 4.2.1.3). Catalysed by aconitate hydratase: acnA (HF650_12185); aconitate hydratase 2 / 2-methylisocitrate dehydratase: acnB (HF650_04370). Then: Isocitrate <=> cis-Aconitate + H2O (R01900, EC 4.2.1.3). Catalysed by aconitate hydratase: acnA; aconitate hydratase 2 / 2-methylisocitrate dehydratase: acnB. Alternatively: Citrate <=> Isocitrate (R01324, EC 4.2.1.3). Catalysed by aconitate hydratase: acnA; aconitate hydratase 2 / 2-methylisocitrate dehydratase: acnB.
Step 3: Isocitrate => 2-Oxoglutarate. Isocitrate + NADP+ <=> Oxalosuccinate + NADPH + H+ (R01899, EC 1.1.1.42). Catalysed by isocitrate dehydrogenase: icd (HF650_09625). Then: Oxalosuccinate <=> 2-Oxoglutarate + CO2 (R00268, EC 1.1.1.42). Catalysed by isocitrate dehydrogenase: icd. Alternatively: Isocitrate + NADP+ <=> 2-Oxoglutarate + CO2 + NADPH + H+ (R00267, EC 1.1.1.42). Catalysed by isocitrate dehydrogenase: icd.
Step 4: 2-Oxoglutarate + Enzyme N6-(lipoyl)lysine => [Dihydrolipoyllysine-residue succinyltransferase] S-succinyldihydrolipoyllysine. 2-Oxoglutarate + Thiamin diphosphate <=> 3-Carboxy-1-hydroxypropyl-ThPP + CO2 (R00621, EC 1.2.4.2). Catalysed by 2-oxoglutarate dehydrogenase E1 component: sucA (HF650_07330). Then: 3-Carboxy-1-hydroxypropyl-ThPP + Enzyme N6-(lipoyl)lysine <=> [Dihydrolipoyllysine-residue succinyltransferase] S-succinyldihydrolipoyllysine + Thiamin diphosphate (R03316, EC 1.2.4.2). Catalysed by 2-oxoglutarate dehydrogenase E1 component: sucA. Alternatively: 2-Oxoglutarate + Enzyme N6-(lipoyl)lysine <=> [Dihydrolipoyllysine-residue succinyltransferase] S-succinyldihydrolipoyllysine + CO2 (R01700, EC 1.2.4.2). Catalysed by 2-oxoglutarate dehydrogenase E1 component: sucA.
Step 5: [Dihydrolipoyllysine-residue succinyltransferase] S-succinyldihydrolipoyllysine => Succinyl-CoA + Enzyme N6-(dihydrolipoyl)lysine. Succinyl-CoA + Enzyme N6-(dihydrolipoyl)lysine <=> CoA + [Dihydrolipoyllysine-residue succinyltransferase] S-succinyldihydrolipoyllysine (R02570, EC 2.3.1.61). Catalysed by 2-oxoglutarate dehydrogenase E2 component (dihydrolipoamide succinyltransferase): odhB (HF650_07335).
Step 6: Enzyme N6-(dihydrolipoyl)lysine => Enzyme N6-(lipoyl)lysine. Enzyme N6-(dihydrolipoyl)lysine + NAD+ <=> Enzyme N6-(lipoyl)lysine + NADH + H+ (R07618, EC 1.8.1.4). Catalysed by dihydrolipoyl dehydrogenase: lpdA (HF650_04355), lpdA (HF650_05835).
Step 7: Succinyl-CoA <=> Succinate. ATP + Succinate + CoA <=> ADP + Orthophosphate + Succinyl-CoA (R00405, EC 6.2.1.5). Catalysed by succinyl-CoA synthetase alpha subunit: sucD (HF650_07345); succinyl-CoA synthetase beta subunit: sucC (HF650_07340).
Step 8: Succinate <=> Fumarate. Quinone + Succinate <=> Hydroquinone + Fumarate (R02164, EC 1.3.5.1). Catalysed by succinate dehydrogenase flavoprotein subunit: sdhA (HF650_07320); succinate dehydrogenase iron-sulfur subunit: HF650_07325; succinate dehydrogenase cytochrome b subunit: sdhC (HF650_07310); succinate dehydrogenase membrane anchor subunit: sdhD (HF650_07315); succinate dehydrogenase flavoprotein subunit: frdA (HF650_02590); succinate dehydrogenase iron-sulfur subunit: HF650_02585; succinate dehydrogenase subunit C: frdC (HF650_02580); succinate dehydrogenase subunit D: frdD (HF650_02575).
Step 9: Fumarate <=> (S)-Malate. (S)-Malate <=> Fumarate + H2O (R01082, EC 4.2.1.2). Catalysed by fumarate hydratase, class I: HF650_10720, HF650_12890; fumarate hydratase, class II: fumC (HF650_10725).
Step 10: (S)-Malate => Oxaloacetate. (S)-Malate + NAD+ <=> Oxaloacetate + NADH + H+ (R00342, EC 1.1.1.37). Catalysed by malate dehydrogenase: mdh (HF650_21360). Alternatively: (S)-Malate + Quinone <=> Oxaloacetate + Hydroquinone (R00361, EC 1.1.5.4). Catalysed by malate dehydrogenase (quinone): mqo (HF650_12855), mqo (HF650_15955).

## Glyoxylate cycle (module M00012, complete in this genome)
Step 1: Acetyl-CoA + Oxaloacetate <=> Citrate. Reaction R00351 (HF650_07305), as in step 1 of module M00009.
Step 2: Citrate => cis-Aconitate. Reaction R01325 (acnA, acnB), as in step 2 of module M00009.
Step 3: cis-Aconitate => Isocitrate. Reaction R01900 (acnA, acnB), as in step 2 of module M00009.
Step 4: Isocitrate => Glyoxylate. Isocitrate <=> Succinate + Glyoxylate (R00479, EC 4.1.3.1). Catalysed by isocitrate/methylisocitrate lyase: aceA (HF650_22900).
Step 5: Acetyl-CoA + Glyoxylate <=> (S)-Malate. (S)-Malate + CoA <=> Acetyl-CoA + H2O + Glyoxylate (R00472, EC 2.3.3.9). Catalysed by malate synthase: aceB (HF650_22905).
Step 6: (S)-Malate <=> Oxaloacetate. Reaction R00342 (mdh), as in step 10 of module M00009.

## Entner-Doudoroff pathway, glucose-6P => glyceraldehyde-3P + pyruvate (module M00008, complete in this genome)
Step 1: beta-D-Glucose 6-phosphate => D-Glucono-1,5-lactone 6-phosphate. Reaction R02736 (zwf), as in step 1 of module M00004.
Step 2: D-Glucono-1,5-lactone 6-phosphate => 6-Phospho-D-gluconate. Reaction R02035 (pgl), as in step 2 of module M00004.
Step 3: 6-Phospho-D-gluconate => 2-Dehydro-3-deoxy-6-phospho-D-gluconate. 6-Phospho-D-gluconate <=> 2-Dehydro-3-deoxy-6-phospho-D-gluconate + H2O (R02036, EC 4.2.1.12). Catalysed by phosphogluconate dehydratase: edd (HF650_13865).
Step 4: 2-Dehydro-3-deoxy-6-phospho-D-gluconate <=> D-Glyceraldehyde 3-phosphate + Pyruvate (R05605, EC 4.1.2.14). Catalysed by 2-dehydro-3-deoxyphosphogluconate aldolase / (4S)-4-hydroxy-2-oxoglutarate aldolase: kdgA (HF650_13860).

## Glycine cleavage system (module M00621, complete in this genome)
Step 1: Glycine + Lipoylprotein <=> [Protein]-S8-aminomethyldihydrolipoyllysine + CO2 (R03425, EC 1.4.4.2). Catalysed by glycine cleavage system P protein (glycine dehydrogenase): gcvP (HF650_19930).
Step 2: [Protein]-S8-aminomethyldihydrolipoyllysine + Tetrahydrofolate <=> Dihydrolipoylprotein + 5,10-Methylenetetrahydrofolate + Ammonia (R04125, EC 2.1.2.10). Catalysed by glycine cleavage system T protein (aminomethyltransferase): gcvT (HF650_19940).
Step 3: Dihydrolipoylprotein => Lipoylprotein. Dihydrolipoylprotein + NAD+ <=> Lipoylprotein + NADH + H+ (R03815, EC 1.8.1.4). Catalysed by dihydrolipoyl dehydrogenase: lpdA.
Step 4: From the substrate of step 2: Glycine + Tetrahydrofolate => Ammonia + 5,10-Methylenetetrahydrofolate. Glycine + Tetrahydrofolate + NAD+ <=> 5,10-Methylenetetrahydrofolate + Ammonia + CO2 + NADH + H+ (R01221, EC 1.4.1.27). Catalysed by glycine cleavage system P protein (glycine dehydrogenase): gcvP; dihydrolipoyl dehydrogenase: lpdA; glycine cleavage system T protein (aminomethyltransferase): gcvT; glycine cleavage system H protein: gcvH (HF650_19935).

## Serine biosynthesis, glycerate-3P => serine (module M00020, complete in this genome)
Step 1: 3-Phospho-D-glycerate => 3-Phosphonooxypyruvate. 3-Phospho-D-glycerate + NAD+ <=> 3-Phosphonooxypyruvate + NADH + H+ (R01513, EC 1.1.1.95). Catalysed by D-3-phosphoglycerate dehydrogenase / 2-oxoglutarate reductase: serA (HF650_19980).
Step 2: 3-Phosphonooxypyruvate => O-Phospho-L-serine. O-Phospho-L-serine + 2-Oxoglutarate <=> 3-Phosphonooxypyruvate + L-Glutamate (R04173, EC 2.6.1.52). Catalysed by phosphoserine aminotransferase: serC (HF650_08530).
Step 3: O-Phospho-L-serine => L-Serine. O-Phospho-L-serine + H2O <=> L-Serine + Orthophosphate (R00582, EC 3.1.3.3). Catalysed by phosphoserine phosphatase: serB (HF650_03800).

## Pyruvate oxidation, pyruvate => acetyl-CoA (module M00307, complete in this genome)
Step 1: Pyruvate + Thiamin diphosphate => 2-(alpha-Hydroxyethyl)thiamine diphosphate. Pyruvate + Thiamin diphosphate <=> 2-(alpha-Hydroxyethyl)thiamine diphosphate + CO2 (R00014, EC 1.2.4.1). Catalysed by pyruvate dehydrogenase E1 component: aceE (HF650_04345), aceE (HF650_12595).
Step 2: 2-(alpha-Hydroxyethyl)thiamine diphosphate + Enzyme N6-(lipoyl)lysine <=> [Dihydrolipoyllysine-residue acetyltransferase] S-acetyldihydrolipoyllysine + Thiamin diphosphate (R03270, EC 1.2.4.1). Catalysed by pyruvate dehydrogenase E1 component: aceE.
Step 3: [Dihydrolipoyllysine-residue acetyltransferase] S-acetyldihydrolipoyllysine => Acetyl-CoA + Enzyme N6-(dihydrolipoyl)lysine. Acetyl-CoA + Enzyme N6-(dihydrolipoyl)lysine <=> CoA + [Dihydrolipoyllysine-residue acetyltransferase] S-acetyldihydrolipoyllysine (R02569, EC 2.3.1.12). Catalysed by pyruvate dehydrogenase E2 component (dihydrolipoyllysine-residue acetyltransferase): aceF (HF650_04350), HF650_05830.
Alternative to steps 1-3: Pyruvate => Acetyl-CoA. Pyruvate + CoA + NAD+ <=> Acetyl-CoA + CO2 + NADH + H+ (R00209, EC 1.2.1.104). Catalysed by pyruvate dehydrogenase E1 component: aceE; dihydrolipoyl dehydrogenase: lpdA; pyruvate dehydrogenase E2 component (dihydrolipoyllysine-residue acetyltransferase): aceF, HF650_05830. Alternatively: 2 Reduced ferredoxin + Acetyl-CoA + CO2 + 2 H+ <=> 2 Oxidized ferredoxin + Pyruvate + CoA (R01196, EC 1.2.7.1). Catalysed by pyruvate-ferredoxin/flavodoxin oxidoreductase: nifJ (HF650_11990). Alternatively: Pyruvate + CoA + Oxidized flavodoxin <=> Acetyl-CoA + CO2 + Reduced flavodoxin (R10866, EC 1.2.8.1). Catalysed by pyruvate-ferredoxin/flavodoxin oxidoreductase: nifJ.
Step 4: Enzyme N6-(dihydrolipoyl)lysine => Enzyme N6-(lipoyl)lysine. Reaction R07618 (lpdA), as in step 6 of module M00009.

## Cysteine biosynthesis, serine => cysteine (module M00021, complete in this genome)
Step 1: L-Serine => O-Acetyl-L-serine. L-Serine + Acetyl-CoA <=> O-Acetyl-L-serine + CoA (R00586, EC 2.3.1.30). Catalysed by serine O-acetyltransferase: cysE (HF650_00725).
Step 2: O-Acetyl-L-serine + Hydrogen sulfide => L-Cysteine. O-Acetyl-L-serine + Hydrogen sulfide <=> L-Cysteine + Acetate (R00897, EC 2.5.1.47). Catalysed by cysteine synthase: HF650_05765, cysK (HF650_17115).

## Phosphate acetyltransferase-acetate kinase pathway, acetyl-CoA => acetate (module M00579, complete in this genome)
Step 1: Acetyl-CoA <=> Acetyl phosphate. Acetyl-CoA + Orthophosphate <=> CoA + Acetyl phosphate (R00230, EC 2.3.1.8). Catalysed by phosphate acetyltransferase: pta (HF650_16230).
Step 2: Acetyl phosphate <=> Acetate. ATP + Acetate <=> ADP + Acetyl phosphate (R00315, EC 2.7.2.1). Catalysed by acetate kinase: ackA (HF650_16225).

## Reductive pentose phosphate cycle (Calvin cycle) (module M00165, partly present)
Step 1: CO2 + D-Ribulose 1,5-bisphosphate => 3-Phospho-D-glycerate. Reaction R00024. No gene is listed for this step.
Step 2: 3-Phospho-D-glycerate <=> 3-Phospho-D-glyceroyl phosphate. Reaction R01512 (pgk), as in step 7 of module M00001.
Step 3: 3-Phospho-D-glyceroyl phosphate <=> D-Glyceraldehyde 3-phosphate. Reaction R01061 (gapA, gap), as in step 6 of module M00001.
Step 4: D-Glyceraldehyde 3-phosphate <=> Glycerone phosphate. Reaction R01015 (tpiA), as in step 5 of module M00001.
Step 5: D-Glyceraldehyde 3-phosphate + Glycerone phosphate <=> D-Fructose 1,6-bisphosphate. Reaction R01068 (HF650_01875, fbaA), as in step 4 of module M00001.
Step 6: D-Fructose 1,6-bisphosphate => D-Fructose 6-phosphate. D-Fructose 1,6-bisphosphate + H2O <=> D-Fructose 6-phosphate + Orthophosphate (R00762, EC 3.1.3.11). Catalysed by fructose-1,6-bisphosphatase II: glpX (HF650_23760); fructose-1,6-bisphosphatase I: fbp (HF650_02940).
Step 7: D-Fructose 6-phosphate + D-Glyceraldehyde 3-phosphate <=> D-Erythrose 4-phosphate + D-Xylulose 5-phosphate. Reaction R01067 (tkt), as in step 8 of module M00004.
Step 8: D-Erythrose 4-phosphate + Glycerone phosphate => Sedoheptulose 1,7-bisphosphate. Sedoheptulose 1,7-bisphosphate <=> Glycerone phosphate + D-Erythrose 4-phosphate (R01829, EC 4.1.2.13). Catalysed by fructose-bisphosphate aldolase, class II: HF650_01875, fbaA.
Step 9: From the product of step 7: D-Erythrose 4-phosphate + D-Fructose 6-phosphate <=> Sedoheptulose 7-phosphate + D-Glyceraldehyde 3-phosphate. Reaction R08575 (tal), as in step 7 of module M00004.
Step 10: From the product of step 8: Sedoheptulose 1,7-bisphosphate => Sedoheptulose 7-phosphate. Reaction R01845. No gene is listed for this step.
Step 11: Sedoheptulose 7-phosphate + D-Glyceraldehyde 3-phosphate <=> D-Ribose 5-phosphate + D-Xylulose 5-phosphate. Reaction R01641 (tkt), as in step 6 of module M00004.
Step 12: D-Ribose 5-phosphate <=> D-Ribulose 5-phosphate. Reaction R01056 (rpiA), as in step 5 of module M00004.
Step 13: From the product of step 11: D-Xylulose 5-phosphate <=> D-Ribulose 5-phosphate. Reaction R01529 (rpe), as in step 4 of module M00004.
Step 14: D-Ribulose 5-phosphate => D-Ribulose 1,5-bisphosphate. Reaction R01523. No gene is listed for this step.

## Reductive citrate cycle (Arnon-Buchanan cycle) (module M00173, partly present)
Step 1: Acetyl-CoA <=> Pyruvate. Reaction R01196 (nifJ), as in the alternative to steps 1-3 of module M00307. Alternatively: Reaction R10866 (nifJ), as in the alternative to steps 1-3 of module M00307.
Step 2: Pyruvate => Phosphoenolpyruvate. ATP + Pyruvate + H2O <=> AMP + Phosphoenolpyruvate + Orthophosphate (R00199, EC 2.7.9.2). Catalysed by pyruvate, water dikinase: ppsA (HF650_10350).
Step 3: Phosphoenolpyruvate => Oxaloacetate. Orthophosphate + Oxaloacetate <=> H2O + Phosphoenolpyruvate + CO2 (R00345, EC 4.1.1.31). Catalysed by phosphoenolpyruvate carboxylase: ppc (HF650_23665).
Step 4: Oxaloacetate <=> (S)-Malate. Reaction R00342 (mdh), as in step 10 of module M00009.
Step 5: (S)-Malate <=> Fumarate. Reaction R01082 (HF650_10720, HF650_12890, fumC), as in step 9 of module M00009.
Step 6: Fumarate <=> Succinate. Reaction R02164 (sdhA, HF650_07325, sdhC, sdhD, frdA, HF650_02585, frdC, frdD), as in step 8 of module M00009.
Step 7: Succinate <=> Succinyl-CoA. Reaction R00405 (sucD, sucC), as in step 7 of module M00009.
Step 8: Succinyl-CoA <=> 2-Oxoglutarate. Reaction R01197. No gene is listed for this step.
Step 9: 2-Oxoglutarate <=> Isocitrate. Reaction R00267 (icd), as in step 3 of module M00009.
Step 10: Isocitrate => cis-Aconitate. Reaction R01900 (acnA, acnB), as in step 2 of module M00009.
Step 11: cis-Aconitate => Citrate. Reaction R01325 (acnA, acnB), as in step 2 of module M00009.
Step 12: Citrate => (3S)-Citryl-CoA. Reaction R01322. No gene is listed for this step.
Step 13: (3S)-Citryl-CoA => Oxaloacetate + Acetyl-CoA. Reaction R00354. No gene is listed for this step.

## Formaldehyde assimilation, serine pathway (module M00346, partly present)
Step 1: Glycine => L-Serine. 5,10-Methylenetetrahydrofolate + Glycine + H2O <=> Tetrahydrofolate + L-Serine (R00945, EC 2.1.2.1). Catalysed by glycine hydroxymethyltransferase: glyA (HF650_17705).
Step 2: L-Serine => Hydroxypyruvate. Reaction R00588. No gene is listed for this step.
Step 3: Hydroxypyruvate => D-Glycerate. D-Glycerate + NAD+ <=> Hydroxypyruvate + NADH + H+ (R01388, EC 1.1.1.29). Catalysed by glycerate dehydrogenase: HF650_05260.
Step 4: D-Glycerate => 2-Phospho-D-glycerate. Reaction R08572. No gene is listed for this step.
Step 5: 2-Phospho-D-glycerate <=> Phosphoenolpyruvate. Reaction R00658 (eno), as in step 9 of module M00001.
Step 6: Phosphoenolpyruvate => Oxaloacetate. Reaction R00345 (ppc), as in step 3 of module M00173.
Step 7: Oxaloacetate <=> (S)-Malate. Reaction R00342 (mdh), as in step 10 of module M00009.
Step 8: (S)-Malate => L-Malyl-CoA. Reaction R01256. No gene is listed for this step.
Step 9: L-Malyl-CoA <=> Glyoxylate. Reaction R00473. No gene is listed for this step.
Step 10: Glyoxylate => Glycine. Reaction R00588. No gene is listed for this step.

## Further reactions
Acetyl-CoA => Malonyl-CoA. ATP + Acetyl-CoA + HCO3- <=> ADP + Orthophosphate + Malonyl-CoA (R00742, EC 6.4.1.2). Catalysed by acetyl-CoA carboxylase, biotin carboxylase subunit: accC (HF650_21475); acetyl-CoA carboxylase carboxyl transferase subunit alpha: accA (HF650_04665); acetyl-CoA carboxylase carboxyl transferase subunit beta: accD (HF650_16330); acetyl-CoA carboxylase biotin carboxyl carrier protein: accB (HF650_21470).
3-Hydroxypropionyl-CoA => Propenoyl-CoA. 3-Hydroxypropionyl-CoA <=> Propenoyl-CoA + H2O (R03045, EC 4.2.1.17). Catalysed by 3-hydroxyacyl-CoA dehydrogenase / enoyl-CoA hydratase / 3-hydroxybutyryl-CoA epimerase: fadJ (HF650_16415); 3-hydroxyacyl-CoA dehydrogenase / enoyl-CoA hydratase / 3-hydroxybutyryl-CoA epimerase / enoyl-CoA isomerase: fadB (HF650_23160).
Crotonoyl-CoA <=> (S)-3-Hydroxybutanoyl-CoA. (S)-3-Hydroxybutanoyl-CoA <=> Crotonoyl-CoA + H2O (R03026, EC 4.2.1.17). Catalysed by 3-hydroxyacyl-CoA dehydrogenase / enoyl-CoA hydratase / 3-hydroxybutyryl-CoA epimerase: fadJ; 3-hydroxyacyl-CoA dehydrogenase / enoyl-CoA hydratase / 3-hydroxybutyryl-CoA epimerase / enoyl-CoA isomerase: fadB.
(S)-3-Hydroxybutanoyl-CoA <=> Acetoacetyl-CoA. (S)-3-Hydroxybutanoyl-CoA + NAD+ <=> Acetoacetyl-CoA + NADH + H+ (R01975, EC 1.1.1.35). Catalysed by 3-hydroxyacyl-CoA dehydrogenase / enoyl-CoA hydratase / 3-hydroxybutyryl-CoA epimerase: fadJ; 3-hydroxyacyl-CoA dehydrogenase / enoyl-CoA hydratase / 3-hydroxybutyryl-CoA epimerase / enoyl-CoA isomerase: fadB.
Acetoacetyl-CoA <=> Acetyl-CoA. 2 Acetyl-CoA <=> CoA + Acetoacetyl-CoA (R00238, EC 2.3.1.9). Catalysed by acetyl-CoA C-acetyltransferase: HF650_19620.
Hydrogen peroxide => Oxygen. 2 Hydrogen peroxide <=> Oxygen + 2 H2O (R00009, EC 1.11.1.6). Catalysed by catalase: katE (HF650_10195), HF650_11820.
(S)-Malate <=> Pyruvate. (S)-Malate + NAD+ <=> Pyruvate + CO2 + NADH + H+ (R00214, EC 1.1.1.38). Catalysed by malate dehydrogenase (oxaloacetate-decarboxylating): HF650_11330.
Acetate => Acetyl-CoA. ATP + Acetate + CoA <=> AMP + Diphosphate + Acetyl-CoA (R00235, EC 6.2.1.1). Catalysed by acetyl-CoA synthetase: acs (HF650_01795).
CO2 => Formate. CO2 + Hydrogen <=> Formate (R12754, EC 1.17.98.5). Catalysed by formate dehydrogenase (hydrogenase) / hydrogen-dependent carbon dioxide reductase: fdhF (HF650_01825), fdhF (HF650_18970).
10-Formyltetrahydrofolate => 5,10-Methenyltetrahydrofolate. 5,10-Methenyltetrahydrofolate + H2O <=> 10-Formyltetrahydrofolate + H+ (R01655, EC 3.5.4.9). Catalysed by methylenetetrahydrofolate dehydrogenase (NADP+) / methenyltetrahydrofolate cyclohydrolase: folD (HF650_06180).
5,10-Methenyltetrahydrofolate => 5,10-Methylenetetrahydrofolate. 5,10-Methylenetetrahydrofolate + NADP+ <=> 5,10-Methenyltetrahydrofolate + NADPH (R01220, EC 1.5.1.5). Catalysed by methylenetetrahydrofolate dehydrogenase (NADP+) / methenyltetrahydrofolate cyclohydrolase: folD.
5,10-Methylenetetrahydrofolate => 5-Methyltetrahydrofolate. 5-Methyltetrahydrofolate + NAD+ <=> 5,10-Methylenetetrahydrofolate + NADH + H+ (R07168, EC 1.5.1.54). Catalysed by methylenetetrahydrofolate reductase (NADH): metF (HF650_23685).
2-Dehydro-3-deoxy-D-gluconate => 2-Dehydro-3-deoxy-6-phospho-D-gluconate. ATP + 2-Dehydro-3-deoxy-D-gluconate <=> ADP + 2-Dehydro-3-deoxy-6-phospho-D-gluconate (R01541, EC 2.7.1.45). Catalysed by 2-dehydro-3-deoxygluconokinase: HF650_00925, HF650_01125.
Oxaloacetate => Phosphoenolpyruvate. ATP + Oxaloacetate <=> ADP + Phosphoenolpyruvate + CO2 (R00341, EC 4.1.1.49). Catalysed by phosphoenolpyruvate carboxykinase (ATP): pckA (HF650_22060).
(S)-Malate <=> Pyruvate + CO2. (S)-Malate + NADP+ <=> Pyruvate + CO2 + NADPH + H+ (R00216, EC 1.1.1.40). Catalysed by malate dehydrogenase (oxaloacetate-decarboxylating)(NADP+): maeB (HF650_17190).
D-Ribose 5-phosphate <=> 5-Phospho-alpha-D-ribose 1-diphosphate. ATP + D-Ribose 5-phosphate <=> AMP + 5-Phospho-alpha-D-ribose 1-diphosphate (R01049, EC 2.7.6.1). Catalysed by ribose-phosphate pyrophosphokinase: prs (HF650_12530), HF650_21885.
(Z)-But-2-ene-1,2,3-tricarboxylate <=> (2S,3R)-3-Hydroxybutane-1,2,3-tricarboxylate. (2S,3R)-3-Hydroxybutane-1,2,3-tricarboxylate <=> (Z)-But-2-ene-1,2,3-tricarboxylate + H2O (R04425, EC 4.2.1.99). Catalysed by aconitate hydratase 2 / 2-methylisocitrate dehydratase: acnB; aconitate hydratase A / 2-methylisocitrate dehydratase: acnA.
2-Oxoglutarate => Succinyl-CoA. 2-Oxoglutarate + CoA + NAD+ <=> Succinyl-CoA + CO2 + NADH + H+ (R08549, EC 1.2.1.105). Catalysed by 2-oxoglutarate dehydrogenase E1 component: sucA; dihydrolipoyl dehydrogenase: lpdA; 2-oxoglutarate dehydrogenase E2 component (dihydrolipoamide succinyltransferase): odhB.
alpha-D-Glucose 6-phosphate <=> beta-D-Fructose 6-phosphate (R02740, EC 5.3.1.9). Catalysed by glucose-6-phosphate isomerase: pgi.
L-Serine => Ammonia + Pyruvate. L-Serine <=> Pyruvate + Ammonia (R00220, EC 4.3.1.17, 4.3.1.19). Catalysed by L-serine dehydratase: HF650_04855, sdaA (HF650_13350); threonine dehydratase: HF650_02170, ilvA (HF650_23530); L-serine/L-threonine ammonia-lyase: HF650_16825.
Ammonia => Carbamoyl phosphate. ATP + Ammonia + HCO3- <=> ADP + Carbamoyl phosphate + H2O (R00150, EC 2.7.2.2). Catalysed by carbamate kinase: arcC (HF650_16550).
Formate => CO2. Formate + NAD+ <=> H+ + CO2 + NADH (R00519, EC 1.17.1.9). Catalysed by formate dehydrogenase major subunit: fdhF (HF650_12800), fdnG (HF650_23935); formate dehydrogenase iron-sulfur subunit: fdxH (HF650_23940); formate dehydrogenase subunit gamma: fdoI (HF650_23945).
D-Gluconic acid => 6-Phospho-D-gluconate. ATP + D-Gluconic acid <=> ADP + 6-Phospho-D-gluconate (R01737, EC 2.7.1.12). Catalysed by gluconokinase: gntK (HF650_22165).
Formaldehyde => Formate. S-Formylglutathione + H2O <=> Formate + Glutathione (R00527, EC 3.1.2.12). Catalysed by S-formylglutathione hydrolase: fghA (HF650_15780).
Formaldehyde => Formate. S-(Hydroxymethyl)glutathione + NAD+ <=> S-Formylglutathione + NADH + H+ (R06983, EC 1.1.1.284). Catalysed by S-(hydroxymethyl)glutathione dehydrogenase / alcohol dehydrogenase: HF650_11885.
D-Glucono-1,5-lactone => D-Gluconic acid. D-Glucono-1,5-lactone + H2O <=> D-Gluconic acid (R01519, EC 3.1.1.17). Catalysed by gluconolactonase: HF650_00560.

## Modules complete in this genome
Serine biosynthesis, glycerate-3P => serine (M00020)
Cysteine biosynthesis, serine => cysteine (M00021)
Citrate cycle, first carbon oxidation, oxaloacetate => 2-oxoglutarate (M00010)
Citrate cycle, second carbon oxidation, 2-oxoglutarate => oxaloacetate (M00011)
Glyoxylate cycle (M00012)
Glycolysis, core module involving three-carbon compounds (M00002)
Pentose phosphate pathway (Pentose phosphate cycle) (M00004)
PRPP biosynthesis, ribose-5P => PRPP (M00005)
Pentose phosphate pathway, oxidative phase, glucose-6P => ribulose-5P (M00006)
Glycolysis (Embden-Meyerhof pathway), glucose => pyruvate (M00001)
Pentose phosphate pathway, non-oxidative phase, fructose-6P => ribose-5P (M00007)
Entner-Doudoroff pathway, glucose-6P => glyceraldehyde-3P + pyruvate (M00008)
Citrate cycle (TCA cycle, Krebs cycle) (M00009)
Glycine cleavage system (M00621)
Phosphate acetyltransferase-acetate kinase pathway, acetyl-CoA => acetate (M00579)
CAM (Crassulacean acid metabolism), dark (M00168)
Pyruvate oxidation, pyruvate => acetyl-CoA (M00307)
